MegaModel for ASV00012 from 7 GCFs (ModelSEED/ProjectNotebooks): Amino Acid Metabolism
Organism: an organism or community that the file does not name
3 reactions and 5 genes.
The model file names no subsystems; reactions are grouped by the subsystem or pathway that their identifiers have in BiGG, VMH, KEGG or MetaCyc, so a group may be only a fragment of its pathway.

1. 2-Acetolactate pyruvate-lyase (carboxylating) (ACLS_b), EC 2.2.1.6
   (S)-2-Acetolactate + Thiamine diphosphate <=> Hydroxy ethyl Thiamin diphosphate + Pyruvate  (cytosol)
   Genes: (HMPREF0981_RS02325 or HMPREF0981_RS21115) and (HMPREF0981_RS02330 or HMPREF0981_RS21110)

2. Pyridoxine biosynthesis glutamine amidotransferase (PLPS), EC 2.4.2.-
   Glyceraldehyde 3-phosphate + L-glutamine + D-ribulose 5-phosphate(2-) => Pyridoxal 5-phosphate + L-glutamate + 3 H2O + H+ + phosphate  (cytosol)

3. ornithine transacetylase (ORNTAC), EC 2.3.1.35
   N(2)-acetyl-L-ornithine + L-glutamate <=> N-acetyl-L-glutamate(2-) + Ornithine  (cytosol)
   Genes: HMPREF0981_RS06935